Valine, leucine and isoleucine degradation in Streptococcus pneumoniae TIGR4
Subsystem of 170187.11 (emmamglass/Bacterial_Pathogens_GENRE_Database), a genome-scale metabolic model of Streptococcus pneumoniae TIGR4. It holds 12 reactions and 3 genes.
The model file names no subsystems; reactions are grouped by the subsystem or pathway that their identifiers have in BiGG, VMH, KEGG or MetaCyc, so a group may be only a fragment of its pathway.
Gene identifiers with a prefix, such as spn:SP_0856, appear to be sequence matches in KEGG and can belong to other species.

reaction | equation | compartment | EC | gene rule | PMID
Valine Transaminase | 2-Oxoglutarate + L-Valine ⇌ L-Glutamate + 3-Methyl-2-oxobutanoate | cytosol | 2.6.1.42, 2.6.1.6 | spn:SP_0856 | -
Isoleucine Transaminase | 2-Oxoglutarate + L-Isoleucine ⇌ L-Glutamate + 3MOP | cytosol | 2.6.1.42 | spn:SP_0856 | -
BRANCHED-CHAINAMINOTRANSFERLEU-RXN | L-Leucine + 2-Oxoglutarate ⇌ L-Glutamate + 4MOP | cytosol | 2.6.1.42, 2.6.1.6, 2.6.1.67 | spn:SP_0856 | -
3-methyl-2-oxobutanoate dehydrogenase, 4-Methyl-2-oxopentanoate transforming | TPP + 4MOP + H+ ⇌ 3-Methyl-1-hydroxybutyl-TPP + CO2 | cytosol | 1.2.4.4 | ara:Arad_3395 | -
rxn07433 | Lipoamide + 3-Methyl-1-hydroxybutyl-TPP ⇌ S-(3-Methylbutanoyl)-dihydrolipoamide-E + TPP + H+ | cytosol | 1.2.4.4 | ara:Arad_3395 | -
rxn07435 | Lipoamide + 2-Methyl-1-hydroxybutyl-TPP ⇌ S-(2-Methylbutanoyl)-dihydrolipoamide-E + TPP + H+ | cytosol | 1.2.4.4 | ara:Arad_3395 | -
3-methyl-2-oxobutanoate dehydrogenase, 3-Methyl-2-oxopentanoate transforming | 3MOP + TPP + H+ ⇌ CO2 + 2-Methyl-1-hydroxybutyl-TPP | cytosol | 1.2.4.4 | ara:Arad_3395 | -
3-methyl-2-oxobutanoate dehydrogenase, 2-Methyl-1-hydroxypropyl-ThPP transforming | 2-Methyl-1-hydroxypropyl-TPP + Lipoamide ⇌ TPP + S-(2-Methylpropionyl)-dihydrolipoamide | cytosol | 1.2.4.4 | ara:Arad_3395 | -
3-methyl-2-oxobutanoate dehydrogenase | TPP + H+ + 3-Methyl-2-oxobutanoate ⇌ CO2 + 2-Methyl-1-hydroxypropyl-TPP | cytosol | 1.2.4.4 | ara:Arad_3395 | -
(S)-3-Hydroxyisobutyryl-CoA hydro-lyase | Methacrylyl-CoA + H2O ⇌ (S)-3-Hydroxyisobutyryl-CoA | cytosol | 4.2.1.17 | dex:HWD60_13890 | -
Enoyl-Coa Hydratase, 3-Hydroxyisovaleryl-Coa Forming | Dimethylacryloyl-CoA + H2O ⇌ 3-Hydroxyisovaleryl-CoA | cytosol | 4.2.1.17 | dex:HWD60_13890 | -
Unsaturated Acyl-Coa Hydratase | 2-methyl-3-hydroxy-butyryl-CoA ⇌ Tiglyl-CoA + H2O | cytosol | 4.2.1.17 | dex:HWD60_13890 | -